Galactose metabolism in Legionella lansingensis
Subsystem of 45067.5 (emmamglass/PATHGENN), a genome-scale metabolic model of Legionella lansingensis. It holds 3 reactions and 7 genes.
The model file names no subsystems; reactions are grouped by the subsystem or pathway that their identifiers have in BiGG, VMH, KEGG or MetaCyc, so a group may be only a fragment of its pathway.
The model names genes by KEGG entries, such as aaj:BOQ57_14805. These are probably homologs, not this organism's own genes.

- UDP-glucose <=> UDP-galactose in the cytosol. 4-epimerase (EC 5.1.3.2), encoded by aaj:BOQ57_14805 or hch:HCH_03058 or azq:G3580_04655 or vsh:BSZ05_05010 or mtu:Rv0806c.
- beta-Lactose + H2O <=> beta D-Galactose + ALPHA-D-GLUCOSE in the cytosol. Lactose galactohydrolase (EC 3.2.1.108), encoded by sur:STAUR_1759.
- D-Tagatose 6-phosphate + ATP <=> D-Tagatose 1,6-biphosphate + ADP + H+ in the cytosol. ATP:D-tagatose-6-phosphate 1-phosphotransferase (EC 2.7.1.11, 2.7.1.144, 2.7.1.56), encoded by llg:44548918_01945.